Steroid hormone biosynthesis in Legionella lansingensis
Subsystem of 45067.5 (emmamglass/PATHGENN), a genome-scale metabolic model of Legionella lansingensis. It holds 10 reactions and 2 genes.
The model file names no subsystems; reactions are grouped by the subsystem or pathway that their identifiers have in BiGG, VMH, KEGG or MetaCyc, so a group may be only a fragment of its pathway.
Identifiers like play:DNR44_008330 are KEGG genes, often of other species, which seem to stand in for this genome's matching genes.

1. Cortol:NAD+ oxidoreductase (rxn03304_c), EC 1.1.1.53
   Cortol + NAD ⇌ Urocortisol + NADH + H+  (cytosol)
   Genes: play:DNR44_008330

2. Cortolone:NAD+ oxidoreductase (rxn03301_c), EC 1.1.1.53
   Cortolone + NAD ⇌ Urocortisone + NADH + H+  (cytosol)
   Genes: play:DNR44_008330

3. 3Alpha,20Alpha,21-Trihydroxy-5Beta-Pregnane-11-One:Nad+ Oxidoreductase (rxn03313_c), EC 1.1.1.53
   3alpha,20alpha,21-Trihydroxy-5beta-pregnane-11-one + NAD ⇌ 5beta-Pregnane-3alpha,21-diol-11,20-dione + NADH + H+  (cytosol)
   Genes: play:DNR44_008330

4. Pregnanediol:NAD+ oxidoreductase (rxn03316_c), EC 1.1.1.53
   Diol + NAD ⇌ 3alpha-Hydroxy-5beta-pregnane-20-one + NADH + H+  (cytosol)
   Genes: play:DNR44_008330

5. 17beta,20alpha-hydroxysteroid dehydrogenase (rxn36715_c), EC 1.1.1.51, 1.1.1.62
   Estradiol + NAD ⇌ Estrone + NADH + H+  (cytosol)
   Genes: metg:HT051_00245

6. 17beta,20alpha-hydroxysteroid dehydrogenase (rxn36714_c), EC 1.1.1.51, 1.1.1.62
   NADP + Estradiol ⇌ NADPH + H+ + Estrone  (cytosol)
   Genes: metg:HT051_00245

7. Androst-5-ene-3beta,17beta-diol:NADP+ oxidoreductase (rxn02447_c), EC 1.1.1.51
   Androstenediol + NADP ⇌ DHA + NADPH + H+  (cytosol)
   Genes: metg:HT051_00245

8. Androst-5-ene-3beta,17beta-diol:NAD+ oxidoreductase (rxn02446_c), EC 1.1.1.51
   NAD + Androstenediol ⇌ NADH + H+ + DHA  (cytosol)
   Genes: metg:HT051_00245

9. 3-Alpha (17-Beta)-Hydroxysteroid Dehydrogenase (Nad+) (rxn31878_c), EC 1.1.1.239, 1.1.1.51, 1.1.1.63
   Testosterone + NAD ⇌ Androstenedione + NADH + H+  (cytosol)
   Genes: metg:HT051_00245

10. Testosterone 17-Beta-Dehydrogenase (Nadp+) (rxn33213_c), EC 1.1.1.51, 1.1.1.64
   NADP + Testosterone ⇌ NADPH + H+ + Androstenedione  (cytosol)
   Genes: metg:HT051_00245